Escherichia coli str. K-12 substr. MG1655 (csbl/Jenior_RIPTiDe_2020): genome-scale metabolic model of Escherichia coli str. K-12 substr. MG1655
File iJO1366_m9_aerobic.sbml in the GitHub repository csbl/Jenior_RIPTiDe_2020.

The model has 485 reactions, 481 metabolites and 383 genes. Metabolites by compartment: cytosol 302, periplasm 104, extracellular space 75.

Subsystems (reactions, genes):
- Cofactor and Prosthetic Group Biosynthesis: 94, 87
- Exchange and demand reactions: 76, 0
- Transport, Outer Membrane Porin: 67, 7
- Transport, Inner Membrane: 55, 60
- Nucleotide Salvage Pathway: 27, 18
- Glycerophospholipid Metabolism: 27, 11
- Inorganic Ion Transport and Metabolism: 22, 31
- Cell Envelope Biosynthesis: 20, 19
- Murein Biosynthesis: 12, 10
- Glycolysis/Gluconeogenesis: 10, 16
- Valine, Leucine, and Isoleucine Metabolism: 9, 9
- Citric Acid Cycle: 8, 13
- Oxidative Phosphorylation: 8, 38
- Transport, Outer Membrane: 7, 7
- Methionine Metabolism: 7, 8
- Pentose Phosphate Pathway: 6, 8
- Alternate Carbon Metabolism: 5, 6
- Pyruvate Metabolism: 4, 13
- Folate Metabolism: 4, 3
- Alanine and Aspartate Metabolism: 3, 5
- Tyrosine, Tryptophan, and Phenylalanine Metabolism: 3, 4
- Murein Recycling: 2, 6
- Unassigned: 2, 5
- Glutamate Metabolism: 2, 3
- Reactions with no subsystem: 1, 0
- Membrane Lipid Metabolism: 1, 4
- Biomass and maintenance functions: 1, 0
- Glycine and Serine Metabolism: 1, 1
- Threonine and Lysine Metabolism: 1, 2

Biomass reaction E. coli biomass objective function (iJO1366) - WT - with 53.95 GAM estimate: 0.000223 10-Formyltetrahydrofolate [cytosol] + 0.000223 2-Demethylmenaquinol 8 [cytosol] + 2.5e-05 [2Fe-2S] iron-sulfur cluster [cytosol] + 0.000248 [4Fe-4S] iron-sulfur cluster [cytosol] + 0.000223 5-Methyltetrahydrofolate [cytosol] + 0.000279 Acetyl-CoA [cytosol] + 0.000223 Adenosylcobalamin [cytosol] + 0.499149 L-Alanine [cytosol] + 0.000223 S-Adenosyl-L-methionine [cytosol] + 0.28742 L-Arginine [cytosol] + 0.234232 L-Asparagine [cytosol] + 0.234232 L-Aspartate [cytosol] + 54.12 ATP [cytosol] + 0.000116 Bis-molybdopterin guanine dinucleotide [cytosol] + 2e-06 Biotin [cytosol] + 0.004952 Calcium [cytosol] + 0.000223 Chorismate [cytosol] + 0.004952 Chloride [cytosol] + 0.002944 Cardiolipin (tetrahexadecanoyl, n-C16:0) [periplasm] + 0.00229 Cardiolipin (tetrahexadec-9-enoyl, n-C16:1) [periplasm] + 0.00118 Cardiolipin (tetraoctadec-11-enoyl, n-C18:1) [periplasm] + 0.000168 Coenzyme A [cytosol] + 2.4e-05 Co2+ [cytosol] + 0.008151 Core oligosaccharide lipid A [extracellular space] + 0.129799 CTP [cytosol] + 0.000674 Copper [cytosol] + 0.088988 L-Cysteine [cytosol] + 0.024805 DATP [cytosol] + 0.025612 DCTP [cytosol] + 0.025612 DGTP [cytosol] + 0.024805 DTTP [cytosol] + 0.000223 Enterochelin [cytosol] + 0.000223 Flavin adenine dinucleotide oxidized [cytosol] + 0.006388 Fe2+ [cytosol] + 0.007428 Iron (Fe3+) [cytosol] + 0.255712 L-Glutamine [cytosol] + 0.255712 L-Glutamate [cytosol] + 0.595297 Glycine [cytosol] + 0.154187 Glycogen [cytosol] + 0.000223 Reduced glutathione [cytosol] + 0.209121 GTP [cytosol] + 48.7529 H2O [cytosol] + 0.000223 Heme O [cytosol] + 0.092056 L-Histidine [cytosol] + 0.282306 L-Isoleucine [cytosol] + 0.18569 Potassium [cytosol] + 0.437778 L-Leucine [cytosol] + 3e-06 Lipoate (protein bound) [cytosol] + 0.333448 L-Lysine [cytosol] + 3.1e-05 Malonyl CoA [cytosol] + 0.149336 L-Methionine [cytosol] + 0.008253 Magnesium [cytosol] + 0.000223 5,10-Methylenetetrahydrofolate [cytosol] + 0.000658 Manganese [cytosol] + 7e-06 Molybdate [cytosol] + 7e-06 Molybdopterin cytosine dinucleotide [cytosol] + 7e-06 Molybdopterin guanine dinucleotide [cytosol] + 0.000223 Menaquinol 8 [cytosol] + 0.001345 Two linked disacharide tripeptide murein units (uncrosslinked, middle of chain) [periplasm] + 0.000605 Two disacharide linked murein units, tripeptide crosslinked tetrapeptide (A2pm->D-ala) (middle of chain) [periplasm] + 0.005381 Two linked disacharide tetrapeptide murein units (uncrosslinked, middle of chain) [periplasm] + 0.005448 Two disacharide linked murein units, tetrapeptide corsslinked tetrapeptide (A2pm->D-ala) (middle of chain) [periplasm] + 0.000673 Three disacharide linked murein units (tetrapeptide crosslinked tetrapeptide (A2pm->D-ala) & tetrapeptide corsslinked tetrapeptide (A2pm->D-ala)) (middle of chain) [periplasm] + 0.001787 Nicotinamide adenine dinucleotide [cytosol] + 4.5e-05 Nicotinamide adenine dinucleotide - reduced [cytosol] + 0.000112 Nicotinamide adenine dinucleotide phosphate [cytosol] + 0.000335 Nicotinamide adenine dinucleotide phosphate - reduced [cytosol] + 0.012379 Ammonium [cytosol] + 0.000307 Nickel [cytosol] + 0.012366 Phosphatidylethanolamine (dihexadecanoyl, n-C16:0) [cytosol] + 0.031798 Phosphatidylethanolamine (dihexadecanoyl, n-C16:0) [periplasm] + 0.009618 Phosphatidylethanolamine (dihexadec-9enoyl, n-C16:1) [cytosol] + 0.024732 Phosphatidylethanolamine (dihexadec-9enoyl, n-C16:1) [periplasm] + 0.004957 Phosphatidylethanolamine (dioctadec-11-enoyl, n-C18:1) [cytosol] + 0.012747 Phosphatidylethanolamine (dioctadec-11-enoyl, n-C18:1) [periplasm] + 0.005707 Phosphatidylglycerol (dihexadecanoyl, n-C16:0) [cytosol] + 0.004892 Phosphatidylglycerol (dihexadecanoyl, n-C16:0) [periplasm] + 0.004439 Phosphatidylglycerol (dihexadec-9-enoyl, n-C16:1) [cytosol] + 0.003805 Phosphatidylglycerol (dihexadec-9-enoyl, n-C16:1) [periplasm] + 0.002288 Phosphatidylglycerol (dioctadec-11-enoyl, n-C18:1) [cytosol] + 0.001961 Phosphatidylglycerol (dioctadec-11-enoyl, n-C18:1) [periplasm] + 0.180021 L-Phenylalanine [cytosol] + 0.000223 Protoheme [cytosol] + 0.214798 L-Proline [cytosol] + 0.03327 Putrescine [cytosol] + 0.000223 Pyridoxal 5'-phosphate [cytosol] + 0.000223 Ubiquinol-8 [cytosol] + 0.000223 Riboflavin [cytosol] + 0.209684 L-Serine [cytosol] + 0.000223 Siroheme [cytosol] + 0.004126 Sulfate [cytosol] + 0.006744 Spermidine [cytosol] + 9.8e-05 Succinyl-CoA [cytosol] + 0.000223 5,6,7,8-Tetrahydrofolate [cytosol] + 0.000223 Thiamine diphosphate [cytosol] + 0.246506 L-Threonine [cytosol] + 0.055234 L-Tryptophan [cytosol] + 0.133993 L-Tyrosine [cytosol] + 5.5e-05 Undecaprenyl diphosphate [cytosol] + 0.140101 UTP [cytosol] + 0.411184 L-Valine [cytosol] + 0.000324 Zinc [cytosol] => 53.95 ADP [cytosol] + 53.95 H+ [cytosol] + 53.9459 Phosphate [cytosol] + 0.749831 Diphosphate [cytosol]